Arnold2014_WT_cold_Loopless_tpt1 (HAHerrmann/FluxSamplingCol0Fum2): lysine synthesis
Organism: Arabidopsis thaliana
7 reactions and 11 genes.

1. Asp-SeA dehydrogenase (Asp-SeADH_h), EC 1.2.1.11
   Nicotinamide adenine dinucleotide phosphate - reduced + Aspartyl-4-phosphate + H+, proton → Nicotinamide adenine dinucleotide phosphate + Aspartate 4-semialdehyde + Orthophosphate  (chloroplast)
   Genes: 2*(AT1G14810) Closed in the default model.

2. DHD synthase (DHDS_h), EC 4.2.1.52
   Aspartate 4-semialdehyde + Pyruvate → 2 H2O, water + 2,3-Dihydrodipicolinate + H+, proton  (chloroplast)
   Genes: DHDPS2 or DHDPS1 Closed in the default model.

3. DHD reductase (DHDRNAD_h), EC 1.3.1.26, 1.17.1.8
   2,3-Dihydrodipicolinate + Nicotinamide adenine dinucleotide - reduced + H+, proton → Nicotinamide adenine dinucleotide + 2,3,4,5-Tetrahydrodipicolinate  (chloroplast)
   Genes: CRR1 or AT3G59890 or AT2G44040

4. DAP aminotransferase (DAPAT_h), EC 2.6.1.83
   Glutamate + 2,3,4,5-Tetrahydrodipicolinate + H+, proton + H2O, water → alpha-Ketoglutarate, 2-Oxoglutarate + Diaminopimelate  (chloroplast)
   Genes: 2*(AGD2) Closed in the default model.

5. DAP epimerase (DAPE_h), EC 5.1.1.7
   Diaminopimelate → meso-Diaminopimelate  (chloroplast)
   Genes: AT3G53580 Closed in the default model.

6. DAP decarboxylase (DAPDC_h), EC 4.1.1.20
   meso-Diaminopimelate + H+, proton → CO2, carbon dioxide + Lysine  (chloroplast)
   Genes: AT3G14390 or AT5G11880 Closed in the default model.

7. DHD reductase (DHDRNADP_h), EC 1.3.1.26, 1.17.1.8
   Nicotinamide adenine dinucleotide phosphate - reduced + 2,3-Dihydrodipicolinate + H+, proton → Nicotinamide adenine dinucleotide phosphate + 2,3,4,5-Tetrahydrodipicolinate  (chloroplast)
   Genes: CRR1 or AT3G59890 or AT2G44040